2702.472 (emmamglass/bacterialvaginosis_interactions): Phenylalanine, tyrosine and tryptophan biosynthesis
Organism: Gardnerella vaginalis
16 reactions and 15 genes.
The model file names no subsystems; reactions are grouped by the subsystem or pathway that their identifiers have in BiGG, VMH, KEGG or MetaCyc, so a group may be only a fragment of its pathway.
Identifiers like vfi:VF_1270 are KEGG genes, often of other species, which seem to stand in for this genome's matching genes.

1. L-Arogenate hydro-lyase (decarboxylating), EC 4.2.1.51, 4.2.1.91
   Pretyrosine + H+ => H2O + CO2 + L-Phenylalanine  (cytosol)
   Genes: vfi:VF_1270 or gva:HMPREF0424_0482 or bbay:A4V04_08065 or exu:ESP131_08680

2. ATP:shikimate 3-phosphotransferase, EC 2.7.1.71
   Shikimate + ATP <=> 3-phosphoshikimate + ADP + H+  (cytosol)
   Genes: gva:HMPREF0424_0380

3. 3-Phosphoshikimate 1-Carboxyvinyltransferase, EC 2.5.1.19
   Phosphoenolpyruvate + 3-phosphoshikimate => 5-O--1-Carboxyvinyl-3-phosphoshikimate + Phosphate  (cytosol)
   Genes: gva:HMPREF0424_0622

4. Chorismate Synthase, EC 4.2.3.5
   5-O--1-Carboxyvinyl-3-phosphoshikimate => Phosphate + Chorismate  (cytosol)
   Genes: gva:HMPREF0424_0379

5. Chorismate Mutase, EC 5.4.99.5
   Chorismate => Prephenate  (cytosol)
   Genes: gva:HMPREF0424_0482 or gva:HMPREF0424_0113

6. Prephenate Dehydratase, EC 4.2.1.51, 4.2.1.91
   Prephenate + H+ => Phenylpyruvate + H2O + CO2  (cytosol)
   Genes: vfi:VF_1270 or gva:HMPREF0424_0482 or bbay:A4V04_08065 or exu:ESP131_08680

7. Prephenate Dehydrogenase, EC 1.3.1.12
   NAD + Prephenate => NADH + CO2 + p-hydroxyphenylpyruvate  (cytosol)
   Genes: gva:HMPREF0424_0483

8. Shikimate 5-Dehydrogenase, EC 1.1.1.25, 1.1.1.282
   NADP + Shikimate <=> 3-Dehydroshikimate + NADPH + H+  (cytosol)
   Genes: gva:HMPREF0424_0911 or ptp:RCA23_c30470

9. 3-DEHYDROQUINATE-DEHYDRATASE-RXN, EC 4.2.1.10
   5-Dehydroquinate <=> H2O + 3-Dehydroshikimate  (cytosol)
   Genes: gva:HMPREF0424_0381

10. Dahpsyn-Rxn.N, EC 2.5.1.54, 4.1.2.15
   H2O + Phosphoenolpyruvate + D-Erythrose4-phosphate => Phosphate + DAHP  (cytosol)
   Genes: gva:HMPREF0424_0218

11. 3-Dehydroquinate-Synthase-Rxn.D, EC 4.2.3.4
   DAHP => 5-Dehydroquinate + Phosphate  (cytosol)
   Genes: gva:HMPREF0424_0380

12. ANPRT, EC 2.4.2.18
   Anthranilate + PRPP => N-5-phosphoribosyl-anthranilate + PPi + H+  (cytosol)
   Genes: daa:AKL17_1428

13. N-(5-Phospho-beta-D-ribosyl)anthranilate ketol-isomerase, EC 5.3.1.24
   N-5-phosphoribosyl-anthranilate <=> 1-(2-carboxyphenylamino)-1-deoxyribulose 5-phosphate  (cytosol)

14. 1-(2-Carboxyphenylamino)-1-Deoxy-D-Ribulose-5-Phosphate Carboxy-Lyase(Cyclizing), EC 4.1.1.48
   1-(2-carboxyphenylamino)-1-deoxyribulose 5-phosphate + H+ => H2O + CO2 + Indoleglycerol phosphate  (cytosol)

15. (1S,2R)-1-C-(Indol-3-Yl)Glycerol 3-Phosphate D-Glyceraldehyde-3-Phosphate-Lyase, EC 4.1.2.8, 4.2.1.20
   Indoleglycerol phosphate <=> indol + Glyceraldehyde3-phosphate  (cytosol)
   Genes: gva:HMPREF0424_1349

16. L-Serine hydro-lyase (adding indoleglycerol-phosphate), EC 4.2.1.122, 4.2.1.20
   L-Serine + indol => L-Tryptophan + H2O  (cytosol)
   Genes: gva:HMPREF0424_1349